AGORA2 Citrobacter nov ERR2221352: Tetrahydrobiopterin metabolism
Organism: Citrobacter nov ERR2221352
3 reactions and 2 genes.

- 6,7-dihydrobiopterin + proton + Nicotinamide adenine dinucleotide - reduced -> Nicotinamide adenine dinucleotide + 5,6,7,8-tetrahydrobiopterin in the cytosol. 6, 7-Dihydropteridine Reductase (EC 1.5.1.34), encoded by ERR2221352.contigs.RAST.CDS.1999. MetaNetX MNXR97436.
- GTP + Water -> 7,8-dihydroneopterin 3-triphosphate(4-) + Formate + proton in the cytosol. GTP Cyclohydrolase I (EC 3.5.4.16), encoded by ERR2221352.contigs.RAST.CDS.4223. Rhea 17476; KEGG R00424; MetaNetX MNXR100453.
- 6,7-dihydrobiopterin + proton + Nicotinamide adenine dinucleotide phosphate - reduced -> Nicotinamide adenine dinucleotide phosphate + 5,6,7,8-tetrahydrobiopterin in the cytosol. NADPH:6, 7-Dihydropteridine Oxidoreductase Ec:1.5.1.34, encoded by ERR2221352.contigs.RAST.CDS.1999. MetaNetX MNXR105334.

Genes: ERR2221352.contigs.RAST.CDS.1999, ERR2221352.contigs.RAST.CDS.4223